# Cardiolipin Biosynthesis CL(i-15:0/18:2(9Z,11Z)/i-24:0/25:0) (SMP0242473)

Organism: Homo sapiens
Category: Metabolite Pathway / Metabolic

## Summary
Cardiolipin (CL) is an important component of the inner mitochondrial membrane where it constitutes about 20% of the total lipid composition. It is essential for the optimal function of numerous enzymes that are involved in mitochondrial energy metabolism (Wikipedia). Cardiolipin biosynthesis occurs mainly in the mitochondria, but there also exists an alternative synthesis route for CDP-diacylglycerol that takes place in the endoplasmic reticulum. This second route may supplement this pathway. All membrane-localized enzymes are coloured dark green in the image. First, dihydroxyacetone phosphate (or glycerone phosphate) from glycolysis is used by the cytosolic enzyme glycerol-3-phosphate dehydrogenase [NAD(+)] to synthesize sn-glycerol 3-phosphate. Second, the mitochondrial outer membrane enzyme glycerol-3-phosphate acyltransferase esterifies an acyl-group to the sn-1 position of sn-glycerol 3-phosphate to form 1-acyl-sn-glycerol 3-phosphate (lysophosphatidic acid or LPA). Third, the enzyme 1-acyl-sn-glycerol-3-phosphate acyltransferase converts LPA into phosphatidic acid (PA or 1,2-diacyl-sn-glycerol 3-phosphate) by esterifying an acyl-group to the sn-2 position of the glycerol backbone. PA is then transferred to the inner mitochondrial membrane to continue cardiolipin synthesis. Fourth, magnesium-dependent phosphatidate cytidylyltransferase catalyzes the conversion of PA into CDP-diacylglycerol. Fifth, CDP-diacylglycerol--glycerol-3-phosphate 3-phosphatidyltransferase synthesizes phosphatidylglycerophosphate (PGP). Sixth, phosphatidylglycerophosphatase and protein-tyrosine phosphatase dephosphorylates PGP to form phosphatidylglycerol (PG). Last, cardiolipin synthase catalyzes the synthesis of cardiolipin by transferring a phosphatidyl group from a second CDP-diacylglycerol to PG. It requires a divalent metal cation cofactor.

## Proteins
Glycerol-3-phosphate dehydrogenase [NAD(+)], cytoplasmic (GPD1, P21695); 1-Acyl-sn-glycerol-3-phosphate acyltransferase epsilon (AGPAT5, Q9NUQ2); Phosphatidate cytidylyltransferase 2 (CDS2, O95674); CDP-diacylglycerol--glycerol-3-phosphate 3-phosphatidyltransferase, mitochondrial (PGS1, Q32NB8); Phosphatidylglycerophosphatase and protein-tyrosine phosphatase 1 (PTPMT1, Q8WUK0); Cardiolipin synthase (CRLS1, Q9UJA2); Glycerol-3-phosphate acyltransferase

## Genes in the diagram
GPAM

## Metabolites
(9Z,11Z)-Octadecadienoyl-CoA; CDP-DG(i-15:0/18:2(9Z,11Z)); Coenzyme A; Cytidine monophosphate; Cytidine triphosphate; Dihydroxyacetone phosphate; Glycerol 3-phosphate; Hydrogen Ion; Isopentadecanoyl-CoA; LysoPA(i-15:0/0:0); NAD; NADH; PG(16:0/16:0); Phosphate; Pyrophosphate; Water

## Reactions among these elements
1. Dihydroxyacetone phosphate + NADH => Glycerol 3-phosphate + NAD; enzyme: Glycerol-3-phosphate dehydrogenase [NAD(+)], cytoplasmic (GPD1)
2. Isopentadecanoyl-CoA + Glycerol 3-phosphate => Coenzyme A + LysoPA(i-15:0/0:0); enzyme: Glycerol-3-phosphate acyltransferase

## References
PMID 16678169, PMID 21173190, PMID 22409430, PMID 18238778, PMID 24549054, PMID 7772607, PMID 14702039, PMID 17974005